Carbon fixation in photosynthetic organisms in Mycolicibacterium fortuitum
Subsystem of KBase model GCF_001307545.1, a genome-scale metabolic model of Mycolicibacterium fortuitum. It holds 3 reactions and 4 genes.
The model file names no subsystems; reactions are grouped by the subsystem or pathway that their identifiers have in BiGG, VMH, KEGG or MetaCyc, so a group may be only a fragment of its pathway.

1. Sedoheptulose 1,7-bisphosphate D-glyceraldehyde-3-phosphate-lyase (rxn01334_c0), EC 4.1.2.-, 4.1.2.13
   Sedoheptulose 1,7-bisphosphate ⇌ Glycerone-phosphate + D-Erythrose4-phosphate  (cytosol)
   Genes: XA26_RS03445 or XA26_RS16010

2. D-Fructose 6-phosphate:D-glyceraldehyde-3-phosphate glycolaldehyde transferase (rxn00785_c0), EC 2.2.1.1
   D-fructose-6-phosphate + Glyceraldehyde3-phosphate ⇌ D-Xylulose5-phosphate + D-Erythrose4-phosphate  (cytosol)
   Genes: XA26_RS14255

3. D-fructose-6-phosphate D-erythrose-4-phosphate-lyase (adding phosphate; acetyl-phosphate-forming) (rxn00548_c0), EC 4.1.2.22
   Phosphate + D-fructose-6-phosphate → H2O + Acetylphosphate + D-Erythrose4-phosphate  (cytosol)
   Genes: XA26_RS16390